CoA synthesis in Bacteroides eggerthii 1_2_48FAA
Subsystem of AGORA 1.03 Bacteroides eggerthii 1_2_48FAA, a genome-scale metabolic model of Bacteroides eggerthii 1_2_48FAA. It holds 10 reactions and 9 genes.

1. acyl-carrier protein synthase, EC 2.7.8.7
   apoprotein + CoA => acyl carrier protein + H+ + adenosine 3,5-bismonophosphate(4-)  (cytosol)

2. 3-methyl-2-oxobutanoate hydroxymethyltransferase, EC 2.1.2.11
   3-methyl-2-oxobutanoate + H2O + 5,10-Methylenetetrahydrofolate => 2-Dehydropantoate + 5,6,7,8-Tetrahydrofolate  (cytosol)
   Genes: 665953.3.peg.3727

3. 2 dehydropantoate 2 reductase
   2-Dehydropantoate + H+ + NADPH <=> NADP+ + (R)-Pantoate  (cytosol)
   Genes: 665953.3.peg.1836 or 665953.3.peg.967

4. pantothenate synthase, EC 6.3.2.1
   beta-alanine + ATP + (R)-Pantoate => AMP + H+ + (R)-Pantothenate + Diphosphate  (cytosol)
   Genes: 665953.3.peg.2316

5. Pantothenate Kinase, EC 2.7.1.33
   ATP + (R)-Pantothenate => D-4-Phosphopantothenate + ADP + H+  (cytosol)
   Genes: 665953.3.peg.2233 or 665953.3.peg.2248

6. Phosphopantothenate-Cysteine Ligase, EC 6.3.2, 6.3.2.5
   D-4-Phosphopantothenate + ATP + L-cysteine => N-((R)-4-Phosphopantothenoyl)-L-cysteine + AMP + H+ + Diphosphate  (cytosol)
   Genes: 665953.3.peg.3008

7. Phosphopantothenoylcysteine Decarboxylase, EC 4.1.1.36
   N-((R)-4-Phosphopantothenoyl)-L-cysteine + H+ => CO2 + Pantetheine 4-phosphate  (cytosol)
   Genes: 665953.3.peg.3008

8. Phosphopantetheine Adenylyltransferase (Ec 2.7.7.3)
   ATP + H+ + Pantetheine 4-phosphate => Dephospho-CoA + Diphosphate  (cytosol)
   Genes: 665953.3.peg.1073

9. Dephospho Coenzyme A Kinase, EC 2.7.1.24
   ATP + Dephospho-CoA => ADP + CoA + H+  (cytosol)
   Genes: 665953.3.peg.3282

10. (R)-4-Phosphopantothenate:L-Cysteine Ligase Ec:6.3.2.5
   D-4-Phosphopantothenate + CTP + L-cysteine => N-((R)-4-Phosphopantothenoyl)-L-cysteine + CMP + H+ + Diphosphate  (cytosol)
   Genes: 665953.3.peg.3008

Genes: 665953.3.peg.3282, 665953.3.peg.1836, 665953.3.peg.967, 665953.3.peg.3727, 665953.3.peg.2316, 665953.3.peg.2233, 665953.3.peg.2248, 665953.3.peg.3008, 665953.3.peg.1073